AGORA2 Staphylococcus aureus subsp aureus VRS8: Glutathione metabolism
Organism: Staphylococcus aureus subsp aureus VRS8
6 reactions and 4 genes.

reaction | equation | compartment | EC | gene rule | PMID
(5-Glutamyl)-peptide:amino-acid 5-glutamyltransferase | L-3-Cyanoalanine + L-glutamate + H+ ⇌ gamma-Glutamyl-beta-cyanoalanine + H2O | cytosol | 2.3.2.2 | MQO_RS06465 | -
(5-Glutamyl)-peptide:amino-acid 5-glutamyltransferase | L-3-Cyanoalanine + L-glutamate + 2 H+ → gamma-Glutamyl-3-aminopropiononitrile + CO2 + H2O | cytosol | 2.3.2.2 | MQO_RS06465 | -
Alanyl Aminopeptidase (Cys-Gly) | L-cysteinylglycine + H2O → L-cysteine + Glycine | cytosol | 3.4.11.1, 3.4.11.2, 3.4.11.23, 3.4.13.-, 3.4.13.18 | MQO_RS14355 or MQO_RS09595 or MQO_RS12495 | -
Gamma-Glutamylcysteine Synthetase | ATP + L-cysteine + L-glutamate → ADP + gamma-L-Glutamyl-L-cysteine + H+ + phosphate | cytosol | 6.3.2.2 | - | -
Glutathione Synthetase | ATP + gamma-L-Glutamyl-L-cysteine + Glycine → ADP + Reduced glutathione + H+ + phosphate | cytosol | 6.3.2.3 | - | -
Gamma-glutamyltransferase | L-cysteinylglycine + L-glutamate → Reduced glutathione + H2O | cytosol | 2.3.2.2 | MQO_RS06465 | -